One subsystem of 1189613.3 (emmamglass/ProbioticsAndWomensHealth), a genome-scale metabolic model of Staphylococcus massiliensis CCUG 55927: 9 reactions and 12 genes.
The model file names no subsystems; reactions are grouped by the subsystem or pathway that their identifiers have in BiGG, VMH, KEGG or MetaCyc, so a group may be only a fragment of its pathway.
Gene identifiers with a prefix, such as vat:B7L28_00140, appear to be sequence matches in KEGG and can belong to other species.

- 5-Amino-6--5-phosphoribitylaminouracil + H2O -> Phosphate + 4--1-D-Ribitylamino-5-aminouracil in the cytosol. 5-amino-6-(5-phosphoribitylamino)uracil phosphatase (EC 3.1.3.-, 3.1.3.104), encoded by vat:B7L28_00140 or pll:I858_008085 or sar:SAR0934 or bht:DIC78_13130.
- 4--1-D-Ribitylamino-5-aminouracil + 3-4-dihydroxy-2-butanone4-phosphate -> 6-7-Dimethyl-8--1-D-ribityllumazine + 2 H2O + Phosphate + H+ in the cytosol. 5-amino-6-(D-ribitylamino)uracil butanedionetransferase (EC 2.5.1.78), encoded by suj:SAA6159_01688.
- H+ + 2 6-7-Dimethyl-8--1-D-ribityllumazine -> Riboflavin + 4--1-D-Ribitylamino-5-aminouracil in the cytosol. 6,7-Dimethyl-8-(1-D-ribityl)lumazine:6,7-dimethyl-8-(1-D-ribityl) (EC 2.5.1.9), encoded by ssd:SPSINT_1536.
- ATP + Riboflavin <-> ADP + FMN in the cytosol. ATP:riboflavin 5'-phosphotransferase (EC 2.7.1.26), encoded by sca:SCA_0912 or clo:HMPREF0868_0253 or sbr:SY1_23010.
- ATP + FMN -> FAD + PPi in the cytosol. ATP:FMN adenylyltransferase (EC 2.7.7.2), encoded by sca:SCA_0912 or clo:HMPREF0868_0253 or sbr:SY1_23010.
- 3 H2O + GTP -> 2,5-Diamino-6-(5'-phosphoribosylamino)-4-pyrimidineone + PPi + Formate + 3 H+ in the cytosol. GTP 7,8-8,9-dihydrolase (diphosphate-forming) (EC 3.5.4.25), encoded by arn:CGK93_10245 or sdo:SD1155_10865.
- H2O + H+ + 2,5-Diamino-6-(5'-phosphoribosylamino)-4-pyrimidineone -> 5-Amino-6--5-phosphoribosylaminouracil + NH3 in the cytosol. 2,5-Diamino-6-hydroxy-4-(5-phosphoribosylamino)-pyrimidine 2-aminohydrolase (EC 3.5.4.26), encoded by saue:RSAU_001625.
- NADP + 5-Amino-6--5-phosphoribitylaminouracil <-> NADPH + H+ + 5-Amino-6--5-phosphoribosylaminouracil in the cytosol. 5-Amino-6-(5-Phosphoribitylamino)Uracil:Nadp+ 1'-Oxidoreductase (EC 1.1.1.193), encoded by saue:RSAU_001625.
- D-Ribulose5-phosphate -> Formate + H+ + 3-4-dihydroxy-2-butanone4-phosphate in the cytosol. 3,4-Dihydroxy-2-butanone 4-phosphate synthase (EC 4.1.99.12), encoded by sdo:SD1155_10865.

Subsystem: Riboflavin metabolism